One subsystem of Prevotella_sp._TF2-5_[PrespTF25_FD]-draft (thh32/MiMiC2), a genome-scale metabolic model of Prevotella sp.: 12 reactions and 2 genes.

reaction | equation | compartment | EC | gene rule | PMID
L-cysteinylglycine dipeptidase | H2O + Cys-Gly -> Glycine + L-Cysteine | cytosol | 3.4.13.18 | scaffold00006_49525_50958 or scaffold00007_109730_111166 | -
Nalpha-(beta-alanyl)-L-histidine hydrolase | H2O + Carnosine <-> beta-Alanine + L-Histidine | cytosol | 3.4.13.18 | scaffold00006_49525_50958 or scaffold00007_109730_111166 | -
alpha-Aminobutyryl histidine hydrolase | H2O + Homocarnosine <-> L-Histidine + GABA | cytosol | 3.4.13.18 | scaffold00006_49525_50958 or scaffold00007_109730_111166 | -
L-alanyl-gamma-L-glutamate peptidase | H2O + L-alanine-L-glutamate <-> L-Glutamate + L-Alanine | cytosol | 3.4.13.18 | scaffold00006_49525_50958 or scaffold00007_109730_111166 | -
aminopeptidase | H2O + ala-L-asp-L -> L-Alanine + L-Aspartate | cytosol | 3.4.13.18 | scaffold00006_49525_50958 or scaffold00007_109730_111166 | -
aminopeptidase | H2O + Gly-Met -> Glycine + L-Methionine | cytosol | 3.4.13.18 | scaffold00006_49525_50958 or scaffold00007_109730_111166 | -
aminopeptidase | H2O + gly-asp-L -> L-Aspartate + Glycine | cytosol | 3.4.13.18 | scaffold00006_49525_50958 or scaffold00007_109730_111166 | -
aminopeptidase | H2O + Ala-Gln -> L-Glutamine + L-Alanine | cytosol | 3.4.13.18 | scaffold00006_49525_50958 or scaffold00007_109730_111166 | -
aminopeptidase | H2O + L-alanylglycine -> L-Alanine + Glycine | cytosol | 3.4.13.18 | scaffold00006_49525_50958 or scaffold00007_109730_111166 | -
aminopeptidase | H2O + Ala-His -> L-Alanine + L-Histidine | cytosol | 3.4.13.18 | scaffold00006_49525_50958 or scaffold00007_109730_111166 | -
aminopeptidase | H2O + Ala-Leu -> L-Alanine + L-Leucine | cytosol | 3.4.13.18 | scaffold00006_49525_50958 or scaffold00007_109730_111166 | -
aminopeptidase | H2O + Gly-Gln -> L-Glutamine + Glycine | cytosol | 3.4.13.18 | scaffold00006_49525_50958 or scaffold00007_109730_111166 | -

Subsystem: muropeptide degradation